Pentose and glucuronate interconversions in Ligilactobacillus pobuzihii E100301 = KCTC 13174
Subsystem of Lactobacillus pobuzihii E100301 = KCTC 13174 (Tjmoutinho/Lactobacillus), a genome-scale metabolic model of Ligilactobacillus pobuzihii E100301 = KCTC 13174. It holds 12 reactions and 20 genes.
The model file names no subsystems; reactions are grouped by the subsystem or pathway that their identifiers have in BiGG, VMH, KEGG or MetaCyc, so a group may be only a fragment of its pathway.

reaction | equation | compartment | EC | gene rule | PMID
ATP:D-ribulose 5-phosphotransferase | ATP + D-Ribulose <=> ADP + H+ + D-Ribulose5-phosphate | cytosol | 2.7.1.16, 2.7.1.47 | 1242253_._4_._peg_._1979 or 1242253_._4_._peg_._415 | -
D-xylose aldose-ketose-isomerase | Xylose <=> D-Lyxulose | cytosol | 5.3.1.5 | 1242253_._4_._peg_._1906 | -
UTP:alpha-D-glucose-1-phosphate uridylyltransferase | UTP + Glucose-1-phosphate <=> PPi + UDP-glucose | cytosol | 2.7.7.9 | 1242253_._4_._peg_._1400 or 1242253_._4_._peg_._448 or 1242253_._4_._peg_._608 or 1242253_._4_._peg_._617 or 1242253_._4_._peg_._618 | -
UDP-glucose:NAD+ 6-oxidoreductase | H2O + 2 NAD + UDP-glucose <=> 2 NADH + 3 H+ + UDPglucuronate | cytosol | 1.1.1.22 | 1242253_._4_._peg_._620 | -
2-Dehydro-3-deoxy-D-gluconate:NAD+ 5-oxidoreductase | NAD + 2-keto-3-deoxygluconate <=> NADH + H+ + 2,5-Diketo-3-deoxy-D-gluconate | cytosol | 1.1.1.125, 1.1.1.127 | 1242253_._4_._peg_._358 or 1242253_._4_._peg_._358 | -
ATP:L-xylulose 1-phosphotransferase | ATP + L-Lyxulose <=> ADP + H+ + L-Xylulose 1-phosphate | cytosol | 2.7.1.5 | 1242253_._4_._peg_._742 | -
L-xylulose 1-phosphate glycolaldehyde-lyase (glycerone-phosphate-forming) | L-Xylulose 1-phosphate <=> Glycerone-phosphate + Glycolaldehyde | cytosol | 4.1.2.19 | 1242253_._4_._peg_._771 | -
L-Arabitol:NADP+ 1-oxidoreductase | NADP + L-Lyxitol <=> NADPH + H+ + L-Arabinose | cytosol | 1.1.1.21 | 1242253_._4_._peg_._1459 or 1242253_._4_._peg_._1940 or 1242253_._4_._peg_._2052 | -
L-Arabinose aldose-ketose-isomerase | L-Arabinose <=> L-Ribulose | cytosol | 5.3.1.4 | 1242253_._4_._peg_._1977 or 1242253_._4_._peg_._1487 | -
ATP:L-ribulose 5-phosphotransferase | ATP + L-Ribulose <=> ADP + H+ + L-ribulose-5-phosphate | cytosol | 2.7.1.16 | 1242253_._4_._peg_._1979 | -
L-ribulose-5-phosphate 4-epimerase | L-ribulose-5-phosphate <=> D-Xylulose5-phosphate | cytosol | 5.1.3.4 | 1242253_._4_._peg_._1978 | -
L-ribulose-5-phosphate 3-epimerase | L-ribulose-5-phosphate <=> L-Xylulose 5-phosphate | cytosol | 5.-.-.-, 5.1.3.1, 5.1.3.22 | 1242253_._4_._peg_._1310 or 1242253_._4_._peg_._374 | -

Genes: 1242253_._4_._peg_._620, 1242253_._4_._peg_._1978, 1242253_._4_._peg_._1979, 1242253_._4_._peg_._415, 1242253_._4_._peg_._1977, 1242253_._4_._peg_._1487, 1242253_._4_._peg_._1906, 1242253_._4_._peg_._1400, 1242253_._4_._peg_._448, 1242253_._4_._peg_._608, 1242253_._4_._peg_._617, 1242253_._4_._peg_._618, 1242253_._4_._peg_._358, 1242253_._4_._peg_._742, 1242253_._4_._peg_._1310, 1242253_._4_._peg_._374, 1242253_._4_._peg_._1459, 1242253_._4_._peg_._1940, 1242253_._4_._peg_._2052, 1242253_._4_._peg_._771